Pathway: Sulfur cycle - Staphylococcus aureus subsp. aureus Newman
KEGG pathway sae01320
Organism: Staphylococcus aureus subsp. aureus Newman (Prokaryotes > Bacteria > Bacilli > Staphylococcus)
The steps and any description are KEGG's general ones. This genome's genes are matched to them by orthology.
Class: Pathway map

Sulfur is one of the six most common chemical elements CHNOPS that constitute living organisms. This map shows a biogeochemical cycle of sulfur compounds and how different microorganisms are responsible for chemical transformations under different environments including atmospheric, hydrospheric and lithospheric environments. Details of chemical reactions and responsible enzymes are shown in map00920 for Sulfur metabolism. Here chemical transformations are represented by KEGG modules, including sulfur reduction from elemental sulfur to hydrogen sulfide by sulfur-reducing bacteria and archaea, sulfide oxidation from hydrogen sulfide to elemental sulfur by sulfur-oxidizing phototrophs, sulfur oxidataion from thiosulfate to sulfate by sulfur-oxidizing chemotrophs, dissimilatory sulfate reduction by sulfate-reducing bacteria and archaea, and assimilatory sulfate reduction by both prokaryotes and eukaryotes excluding animals.

## Reactions
Sulfite => Hydrogen sulfide. Hydrogen sulfide + 3 NADP+ + 3 H2O <=> Sulfite + 3 NADPH + 3 H+ (R00858, EC 1.8.1.2). Catalysed by sulfite reductase (NADPH) flavoprotein alpha-component: NWMN_2518.
Hydrogen sulfide => L-Cysteine. O-Acetyl-L-serine + Hydrogen sulfide <=> L-Cysteine + Acetate (R00897, EC 2.5.1.47). Catalysed by cysteine synthase: NWMN_0475.

## Other genes on the map
NWMN_0676: conserved hypothetical protein [K16937; EC 1.8.5.2]

## Modules complete in this genome
Cysteine biosynthesis, serine => cysteine (M00021)
